Fluorobenzoate degradation in Escherichia coli (strain B / BL21-DE3)
Subsystem of Path2Models BMID000000142338, a genome-scale metabolic model of Escherichia coli (strain B / BL21-DE3). It holds 2 reactions and 2 genes.
The model assigns no subsystems; reactions are grouped by the KEGG pathway of their KEGG reaction, so a group may be only a fragment of its pathway. Arrows are two-way because the pipeline did not curate directions.

reaction | equation | compartment | EC | gene rule | PMID
4-fluoromuconolactone lactonohydrolase | H2O + 4-Fluoromuconolactone ⇌ 2 H(+) + maleylacetate + fluoride | intracellular | 3.1.1.45 | ECD_02875 or ECD_03717 | -
5-fluoromuconolactone lactonohydrolase | H2O + 5-Fluoromuconolactone ⇌ 2 H(+) + maleylacetate + fluoride | intracellular | 3.1.1.45 | ECD_02875 or ECD_03717 | -

Genes: ECD_02875, ECD_03717